# Biosynthesis of secondary metabolites - Mixta calida (part 2 of 3)
KEGG pathway pcd01110
Organism: Mixta calida (Prokaryotes > Bacteria > Enterobacteria > Mixta)
Genes are placed on KEGG's reference pathway by orthology. The organism may not use every step.

[Zeaxanthin biosynthesis, lycopene => beta-carotene => zeaxanthin (module M01045, complete in this genome)]
4) beta-Cryptoxanthin <=> Zeaxanthin. beta-Cryptoxanthin + 2 Reduced ferredoxin + H+ + Oxygen <=> Zeaxanthin + 2 Oxidized ferredoxin + H2O (R07559, EC 1.14.15.24). Catalysed by beta-carotene 3-hydroxylase: C2E16_03205.

[Phenylalanine biosynthesis, chorismate => phenylpyruvate => phenylalanine (module M00024, complete in this genome)]
1) Chorismate <=> Prephenate (R01715, EC 5.4.99.5). Catalysed by chorismate mutase / prephenate dehydratase: pheA (C2E16_16415); chorismate mutase / prephenate dehydrogenase: tyrA (C2E16_16425).
2) Prephenate <=> Phenylpyruvate. Prephenate <=> Phenylpyruvate + H2O + CO2 (R01373, EC 4.2.1.51). Catalysed by chorismate mutase / prephenate dehydratase: pheA.
3) Phenylpyruvate <=> L-Phenylalanine. L-Phenylalanine + 2-Oxoglutarate <=> Phenylpyruvate + L-Glutamate (R00694, EC 2.6.1.1, 2.6.1.57, 2.6.1.9). Catalysed by aspartate aminotransferase: C2E16_07625; histidinol-phosphate aminotransferase: C2E16_13590; aromatic-amino-acid transaminase: C2E16_19090.

[C10-C20 isoprenoid biosynthesis, bacteria (module M00364, complete in this genome)]
1) Dimethylallyl diphosphate + Isopentenyl diphosphate <=> Geranyl diphosphate. Dimethylallyl diphosphate + Isopentenyl diphosphate <=> Diphosphate + Geranyl diphosphate (R01658, EC 2.5.1.1). Catalysed by farnesyl diphosphate synthase: C2E16_05655; geranylgeranyl diphosphate synthase, type II: C2E16_03175.
2) Geranyl diphosphate + Isopentenyl diphosphate <=> trans,trans-Farnesyl diphosphate. Geranyl diphosphate + Isopentenyl diphosphate <=> Diphosphate + trans,trans-Farnesyl diphosphate (R02003, EC 2.5.1.10). Catalysed by farnesyl diphosphate synthase: C2E16_05655; geranylgeranyl diphosphate synthase, type II: C2E16_03175.
3) trans,trans-Farnesyl diphosphate + Isopentenyl diphosphate <=> Geranylgeranyl diphosphate. trans,trans-Farnesyl diphosphate + Isopentenyl diphosphate <=> Diphosphate + Geranylgeranyl diphosphate (R02061, EC 2.5.1.29). Catalysed by geranylgeranyl diphosphate synthase, type II: C2E16_03175.

[Cysteine biosynthesis, serine => cysteine (module M00021, complete in this genome)]
1) L-Serine <=> O-Acetyl-L-serine. L-Serine + Acetyl-CoA <=> O-Acetyl-L-serine + CoA (R00586, EC 2.3.1.30). Catalysed by serine O-acetyltransferase: C2E16_20140.
2) O-Acetyl-L-serine + Hydrogen sulfide <=> L-Cysteine. O-Acetyl-L-serine + Hydrogen sulfide <=> L-Cysteine + Acetate (R00897, EC 2.5.1.47). Catalysed by cysteine synthase: C2E16_05775, cysK (C2E16_15105).

[Menaquinone biosynthesis, chorismate (+ polyprenyl-PP) => menaquinol (module M00116, partly present)]
1) Chorismate <=> Isochorismate (R01717, EC 5.4.4.2). Catalysed by menaquinone-specific isochorismate synthase: C2E16_14440.
2) Isochorismate <=> 2-Succinyl-5-enolpyruvyl-6-hydroxy-3-cyclohexene-1-carboxylate. Isochorismate + 2-Oxoglutarate <=> 2-Succinyl-5-enolpyruvyl-6-hydroxy-3-cyclohexene-1-carboxylate + CO2 (R08165, EC 2.2.1.9). Catalysed by 2-succinyl-5-enolpyruvyl-6-hydroxy-3-cyclohexene-1-carboxylate synthase: C2E16_14435.
3) 2-Succinyl-5-enolpyruvyl-6-hydroxy-3-cyclohexene-1-carboxylate <=> (1R,6R)-6-Hydroxy-2-succinylcyclohexa-2,4-diene-1-carboxylate. 2-Succinyl-5-enolpyruvyl-6-hydroxy-3-cyclohexene-1-carboxylate <=> (1R,6R)-6-Hydroxy-2-succinylcyclohexa-2,4-diene-1-carboxylate + Pyruvate (R08166, EC 4.2.99.20). Catalysed by 2-succinyl-6-hydroxy-2,4-cyclohexadiene-1-carboxylate synthase: C2E16_14430.
4) (1R,6R)-6-Hydroxy-2-succinylcyclohexa-2,4-diene-1-carboxylate <=> 2-Succinylbenzoate. 2-Succinylbenzoate + H2O <=> (1R,6R)-6-Hydroxy-2-succinylcyclohexa-2,4-diene-1-carboxylate (R04031, EC 4.2.1.113). Catalysed by o-succinylbenzoate synthase: C2E16_14420.
5) 2-Succinylbenzoate <=> 2-Succinylbenzoyl-CoA. Reaction R04030. No gene is listed for this step.
6) 2-Succinylbenzoyl-CoA <=> 1,4-Dihydroxy-2-naphthoyl-CoA. 2-Succinylbenzoyl-CoA <=> 1,4-Dihydroxy-2-naphthoyl-CoA + H2O (R07263, EC 4.1.3.36). Catalysed by naphthoate synthase: C2E16_14425.
7) 1,4-Dihydroxy-2-naphthoyl-CoA <=> 1,4-Dihydroxy-2-naphthoate. 1,4-Dihydroxy-2-naphthoyl-CoA + H2O <=> 1,4-Dihydroxy-2-naphthoate + CoA (R07262, EC 3.1.2.28). Catalysed by 1,4-dihydroxy-2-naphthoyl-CoA hydrolase: C2E16_09855.
8) 1,4-Dihydroxy-2-naphthoate + all-trans-Polyprenyl diphosphate <=> Demethylmenaquinol. all-trans-Polyprenyl diphosphate + 1,4-Dihydroxy-2-naphthoate <=> Demethylmenaquinol + Diphosphate + CO2 (R10757, EC 2.5.1.74). Catalysed by 1,4-dihydroxy-2-naphthoate polyprenyltransferase: C2E16_20045.
9) Demethylmenaquinol <=> Menaquinol. Demethylmenaquinol + S-Adenosyl-L-methionine <=> Menaquinol + S-Adenosyl-L-homocysteine (R09736, EC 2.1.1.163). Catalysed by demethylmenaquinone methyltransferase / 2-methoxy-6-polyprenyl-1,4-benzoquinol methylase: C2E16_19535.

[Lysine biosynthesis, DAP aminotransferase pathway, aspartate => lysine (module M00527, partly present)]
1) L-Aspartate <=> 4-Phospho-L-aspartate. Reaction R00480 (C2E16_19225, C2E16_03925, metL), as in step 1 of module M00018.
2) 4-Phospho-L-aspartate <=> L-Aspartate 4-semialdehyde. Reaction R02291 (asd), as in step 2 of module M00018.
3) L-Aspartate 4-semialdehyde <=> (2S,4S)-4-Hydroxy-2,3,4,5-tetrahydrodipicolinate. L-Aspartate 4-semialdehyde + Pyruvate <=> (2S,4S)-4-Hydroxy-2,3,4,5-tetrahydrodipicolinate + H2O (R10147, EC 4.3.3.7). Catalysed by 4-hydroxy-tetrahydrodipicolinate synthase: C2E16_04430, C2E16_15405.
4) (2S,4S)-4-Hydroxy-2,3,4,5-tetrahydrodipicolinate <=> 2,3,4,5-Tetrahydrodipicolinate. 2,3,4,5-Tetrahydrodipicolinate + NAD+ + H2O <=> (2S,4S)-4-Hydroxy-2,3,4,5-tetrahydrodipicolinate + NADH + H+ (R04198, EC 1.17.1.8). Catalysed by 4-hydroxy-tetrahydrodipicolinate reductase: C2E16_04025. Alternatively: 2,3,4,5-Tetrahydrodipicolinate + NADP+ + H2O <=> (2S,4S)-4-Hydroxy-2,3,4,5-tetrahydrodipicolinate + NADPH + H+ (R04199, EC 1.17.1.8). Catalysed by 4-hydroxy-tetrahydrodipicolinate reductase: C2E16_04025.
5) 2,3,4,5-Tetrahydrodipicolinate <=> LL-2,6-Diaminoheptanedioate. Reaction R07613. No gene is listed for this step.
6) LL-2,6-Diaminoheptanedioate <=> meso-2,6-Diaminoheptanedioate (R02735, EC 5.1.1.7). Catalysed by diaminopimelate epimerase: C2E16_19660.
7) meso-2,6-Diaminoheptanedioate <=> L-Lysine. meso-2,6-Diaminoheptanedioate <=> L-Lysine + CO2 (R00451, EC 4.1.1.20). Catalysed by diaminopimelate decarboxylase: C2E16_17070.

[Ornithine-ammonia cycle (module M00978, partly present)]
1) Ammonia <=> L-Glutamine. ATP + L-Glutamate + Ammonia <=> ADP + Orthophosphate + L-Glutamine (R00253, EC 6.3.1.2). Catalysed by glutamine synthetase: glnA (C2E16_20420).
2) L-Glutamine <=> Carbamoyl phosphate. 2 ATP + L-Glutamine + HCO3- + H2O <=> 2 ADP + Orthophosphate + L-Glutamate + Carbamoyl phosphate (R00575, EC 6.3.5.5). Catalysed by carbamoyl-phosphate synthase large subunit: carB (C2E16_04035); carbamoyl-phosphate synthase small subunit: C2E16_04030.
3) Carbamoyl phosphate <=> L-Citrulline. Carbamoyl phosphate + L-Ornithine <=> Orthophosphate + L-Citrulline (R01398, EC 2.1.3.3). Catalysed by ornithine carbamoyltransferase: argF (C2E16_02945).
4) L-Citrulline <=> N-(L-Arginino)succinate. ATP + L-Citrulline + L-Aspartate <=> AMP + Diphosphate + N-(L-Arginino)succinate (R01954, EC 6.3.4.5). Catalysed by argininosuccinate synthase: C2E16_19965.
5) N-(L-Arginino)succinate <=> L-Arginine. N-(L-Arginino)succinate <=> Fumarate + L-Arginine (R01086, EC 4.3.2.1). Catalysed by argininosuccinate lyase: C2E16_19960.
6) L-Arginine <=> CO2 + Ammonia. Reaction R13308. No gene is listed for this step.

[Glyoxylate cycle (module M00012, partly present)]
1) Acetyl-CoA + Oxaloacetate <=> Citrate. Citrate + CoA <=> Acetyl-CoA + H2O + Oxaloacetate (R00351, EC 2.3.3.1). Catalysed by citrate synthase: gltA (C2E16_06510).
2) Citrate <=> cis-Aconitate. Citrate <=> cis-Aconitate + H2O (R01325, EC 4.2.1.3). Catalysed by aconitate hydratase 2 / 2-methylisocitrate dehydratase: acnB (C2E16_04395); aconitate hydratase A / 2-methylisocitrate dehydratase: acnA (C2E16_11115).
3) cis-Aconitate <=> Isocitrate. Isocitrate <=> cis-Aconitate + H2O (R01900, EC 4.2.1.3). Catalysed by aconitate hydratase 2 / 2-methylisocitrate dehydratase: acnB; aconitate hydratase A / 2-methylisocitrate dehydratase: acnA.
4) Isocitrate <=> Glyoxylate. Reaction R00479. No gene is listed for this step.
5) Acetyl-CoA + Glyoxylate => (S)-Malate. Reaction R00472 or R00473 then R10612. No gene is listed for this step.
6) (S)-Malate <=> Oxaloacetate. (S)-Malate + NAD+ <=> Oxaloacetate + NADH + H+ (R00342, EC 1.1.1.37). Catalysed by malate dehydrogenase: C2E16_02550.

[Lutein biosynthesis, plants, lycopene => lutein (module M01040, partly present)]
1) Lycopene <=> delta-Carotene. Reaction R06963. No gene is listed for this step.
2) delta-Carotene <=> alpha-Carotene (R06962, EC 5.5.1.19). Catalysed by lycopene beta-cyclase: crtY.
3) alpha-Carotene <=> Zeinoxanthin. alpha-Carotene + 2 Reduced ferredoxin + H+ + Oxygen <=> Zeinoxanthin + 2 Oxidized ferredoxin + H2O (R07530, EC 1.14.15.24). Catalysed by beta-carotene 3-hydroxylase: C2E16_03205.
4) Zeinoxanthin <=> Lutein. Reaction R07531. No gene is listed for this step.

[Further reactions]
* 3-Oxo-OPC8-CoA <=> OPC6-CoA. OPC6-CoA + Acetyl-CoA <=> CoA + 3-Oxo-OPC8-CoA (R07891, EC 2.3.1.16). Catalysed by acetyl-CoA acyltransferase: C2E16_19485.
* 3-Oxo-OPC6-CoA <=> OPC4-CoA. OPC4-CoA + Acetyl-CoA <=> CoA + 3-Oxo-OPC6-CoA (R07895, EC 2.3.1.16). Catalysed by acetyl-CoA acyltransferase: C2E16_19485.
* 3-Oxo-OPC4-CoA <=> (+)-7-Isojasmonic acid CoA. (+)-7-Isojasmonic acid CoA + Acetyl-CoA <=> CoA + 3-Oxo-OPC4-CoA (R07899, EC 2.3.1.16). Catalysed by acetyl-CoA acyltransferase: C2E16_19485.
* 15-cis-Phytoene <=> all-trans-Phytofluene. 15-cis-Phytoene + Acceptor <=> all-trans-Phytofluene + Reduced acceptor (R09692, EC 1.3.99.28, 1.3.99.29, 1.3.99.31). Catalysed by phytoene desaturase: C2E16_03195.
* all-trans-Phytofluene <=> all-trans-zeta-Carotene. all-trans-Phytofluene + Acceptor <=> all-trans-zeta-Carotene + Reduced acceptor (R04787, EC 1.3.99.28, 1.3.99.29, 1.3.99.31). Catalysed by phytoene desaturase: C2E16_03195.
* all-trans-zeta-Carotene <=> all-trans-Neurosporene. all-trans-zeta-Carotene + Reduced acceptor + Oxygen <=> all-trans-Neurosporene + 2 H2O + Acceptor (R04798, EC 1.3.99.26, 1.3.99.28, 1.3.99.31). Catalysed by phytoene desaturase: C2E16_03195.
* all-trans-Neurosporene <=> Lycopene. all-trans-Neurosporene + Reduced acceptor + Oxygen <=> Lycopene + Acceptor + 2 H2O (R04800, EC 1.3.99.26, 1.3.99.31). Catalysed by phytoene desaturase: C2E16_03195.
* Acetyl-CoA <=> Acetoacetyl-CoA. 2 Acetyl-CoA <=> CoA + Acetoacetyl-CoA (R00238, EC 2.3.1.16). Catalysed by acetyl-CoA acyltransferase: C2E16_19485.
* trans-Anhydromevalonate 5-phosphate <=> Isopentenyl phosphate. trans-Anhydromevalonate 5-phosphate <=> Isopentenyl phosphate + CO2 (R12895, EC 4.1.1.126). Catalysed by flavin prenyltransferase: C2E16_10445, C2E16_14645.
* 2-Phosphoglycolate <=> Glycolate. 2-Phosphoglycolate + H2O <=> Glycolate + Orthophosphate (R01334, EC 3.1.3.18). Catalysed by phosphoglycolate phosphatase: C2E16_01915.
* Hydrogen peroxide <=> Oxygen. 2 Hydrogen peroxide <=> Oxygen + 2 H2O (R00009, EC 1.11.1.6). Catalysed by catalase: C2E16_09320, C2E16_09665, C2E16_14410.
* Glycine <=> L-Serine. 5,10-Methylenetetrahydrofolate + Glycine + H2O <=> Tetrahydrofolate + L-Serine (R00945, EC 2.1.2.1). Catalysed by glycine hydroxymethyltransferase: C2E16_15735.
* Hydroxypyruvate <=> D-Glycerate. D-Glycerate + NAD+ <=> Hydroxypyruvate + NADH + H+ (R01388, EC 1.1.1.81). Catalysed by glyoxylate/hydroxypyruvate/2-ketogluconate reductase: C2E16_00405; glyoxylate/hydroxypyruvate reductase: C2E16_09160.
* Hydroxypyruvate <=> D-Glycerate. D-Glycerate + NADP+ <=> Hydroxypyruvate + NADPH + H+ (R01392, EC 1.1.1.79, 1.1.1.81). Catalysed by glyoxylate/hydroxypyruvate/2-ketogluconate reductase: C2E16_00405; glyoxylate/hydroxypyruvate reductase: C2E16_09160.
* Glycine <=> Ammonia. Glycine + Tetrahydrofolate + NAD+ <=> 5,10-Methylenetetrahydrofolate + Ammonia + CO2 + NADH + H+ (R01221, EC 1.4.1.27). Catalysed by glycine cleavage system P protein (glycine dehydrogenase): C2E16_17160; dihydrolipoyl dehydrogenase: lpdA (C2E16_04375); glycine cleavage system T protein (aminomethyltransferase): gcvT (C2E16_17170); glycine cleavage system H protein: gcvH (C2E16_17165).
* D-Fructose 6-phosphate <=> D-Mannose 6-phosphate. D-Mannose 6-phosphate <=> D-Fructose 6-phosphate (R00772, EC 5.3.1.8). Catalysed by mannose-6-phosphate isomerase: C2E16_10180, C2E16_13255.
* Anthraniloyl-CoA <=> 2-Methylquinolin-4-ol. Anthraniloyl-CoA + 2 Malonyl-CoA <=> 2-Methylquinolin-4-ol + 3 CO2 + 3 CoA (R12049, EC 2.3.1.-). Catalysed by acyl carrier protein: C2E16_07955, C2E16_08310.
* Indoleglycerol phosphate <=> Indole. Indoleglycerol phosphate <=> Indole + D-Glyceraldehyde 3-phosphate (R02340, EC 4.2.1.20). Catalysed by tryptophan synthase alpha chain: C2E16_11195; tryptophan synthase beta chain: trpB.
* L-Methionine <=> S-Adenosyl-L-methionine. Orthophosphate + Diphosphate + S-Adenosyl-L-methionine <=> ATP + L-Methionine + H2O (R00177, EC 2.5.1.6). Catalysed by S-adenosylmethionine synthetase: metK (C2E16_17355).
* Canthaxanthin <=> Phoenicoxanthin. Canthaxanthin + 2 Reduced ferredoxin + H+ + Oxygen <=> Phoenicoxanthin + 2 Oxidized ferredoxin + H2O (R07568, EC 1.14.15.24). Catalysed by beta-carotene 3-hydroxylase: C2E16_03205.
* Phoenicoxanthin <=> Astaxanthin. Phoenicoxanthin + 2 Reduced ferredoxin + H+ + Oxygen <=> Astaxanthin + 2 Oxidized ferredoxin + H2O (R07572, EC 1.14.15.24). Catalysed by beta-carotene 3-hydroxylase: C2E16_03205.
* Prephenate <=> L-Arogenate. Oxaloacetate + L-Arogenate <=> L-Aspartate + Prephenate (R01731, EC 2.6.1.57). Catalysed by aromatic-amino-acid transaminase: C2E16_19090.
* L-Arogenate <=> L-Phenylalanine. L-Arogenate <=> L-Phenylalanine + H2O + CO2 (R00691, EC 4.2.1.51). Catalysed by chorismate mutase / prephenate dehydratase: pheA.
* L-Lysine <=> Cadaverine. L-Lysine <=> Cadaverine + CO2 (R00462, EC 4.1.1.18). Catalysed by lysine decarboxylase: C2E16_04750.
* Cadaverine => N-Hydroxycadaverine. Cadaverine + FADH2 + Oxygen <=> N-Hydroxycadaverine + FAD + H2O (R13598, EC 1.14.13.-). Catalysed by putrescine/cadaverine/1,3-diaminopropane N-hydroxylase: C2E16_12430.
* L-Glutamate + L-Cysteine => gamma-L-Glutamyl-L-cysteine. ATP + L-Glutamate + L-Cysteine <=> ADP + Orthophosphate + gamma-L-Glutamyl-L-cysteine (R00894, EC 6.3.2.2). Catalysed by glutamate---cysteine ligase: gshA (C2E16_16480).
* trans,trans-Farnesyl diphosphate <=> all-trans-Octaprenyl diphosphate. trans,trans-Farnesyl diphosphate + 5 Isopentenyl diphosphate <=> all-trans-Octaprenyl diphosphate + 5 Diphosphate (R09248, EC 2.5.1.90). Catalysed by octaprenyl-diphosphate synthase: C2E16_02715.
* Acyl-carrier protein + Malonyl-CoA <=> Malonyl-[acyl-carrier protein]. Malonyl-CoA + Acyl-carrier protein <=> CoA + Malonyl-[acyl-carrier protein] (R01626, EC 2.3.1.39). Catalysed by [acyl-carrier-protein] S-malonyltransferase: C2E16_08005, fabD (C2E16_08300).
* Acetyl-CoA <=> Malonyl-CoA. ATP + Acetyl-CoA + HCO3- <=> ADP + Orthophosphate + Malonyl-CoA (R00742, EC 6.4.1.2). Catalysed by acetyl-CoA carboxylase, biotin carboxylase subunit: accC (C2E16_02425); acetyl-CoA carboxylase carboxyl transferase subunit alpha: C2E16_04745; acetyl-CoA carboxylase carboxyl transferase subunit beta: C2E16_14695; acetyl-CoA carboxylase biotin carboxyl carrier protein: C2E16_02430.
* Acetate <=> Acetyl-CoA. ATP + Acetate + CoA <=> AMP + Diphosphate + Acetyl-CoA (R00235, EC 6.2.1.1). Catalysed by acetyl-CoA synthetase: acs (C2E16_18915).
* Propanoyl-CoA + Acetyl-CoA <=> 2-Methylacetoacetyl-CoA. Propanoyl-CoA + Acetyl-CoA <=> CoA + 2-Methylacetoacetyl-CoA (R00927, EC 2.3.1.16). Catalysed by acetyl-CoA acyltransferase: C2E16_19485.
* cis-beta-D-Glucosyl-2-hydroxycinnamate <=> cis-2-Hydroxycinnamate. cis-beta-D-Glucosyl-2-hydroxycinnamate + H2O <=> cis-2-Hydroxycinnamate + D-Glucose (R04998, EC 3.2.1.21). Catalysed by beta-glucosidase: C2E16_06960.
* Acetaldehyde <=> Acetate. Acetaldehyde + NADP+ + H2O <=> Acetate + NADPH + H+ (R00711, EC 1.2.1.-). Catalysed by aldehyde dehydrogenase: C2E16_09190.
* Malonyl-CoA <=> Dodecanoyl-[acyl-carrier protein]. Malonyl-CoA + Acetyl-CoA <=> Dodecanoyl-[acyl-carrier protein] (R11671). Catalysed by 3-oxoacyl-[acyl-carrier protein] reductase: C2E16_04410, C2E16_07945, C2E16_08305; enoyl-[acyl-carrier protein] reductase I: C2E16_10980; [acyl-carrier-protein] S-malonyltransferase: C2E16_08005, fabD.
* L-Aspartate <=> Oxaloacetate. L-Aspartate + 2-Oxoglutarate <=> Oxaloacetate + L-Glutamate (R00355, EC 2.6.1.1). Catalysed by aspartate aminotransferase: C2E16_07625.
* Oxaloacetate <=> Phosphoenolpyruvate. ATP + Oxaloacetate <=> ADP + Phosphoenolpyruvate + CO2 (R00341, EC 4.1.1.49). Catalysed by phosphoenolpyruvate carboxykinase (ATP): pckA (C2E16_01830).
* Pyruvate <=> Phosphoenolpyruvate. ATP + Pyruvate + H2O <=> AMP + Phosphoenolpyruvate + Orthophosphate (R00199, EC 2.7.9.2). Catalysed by pyruvate, water dikinase: C2E16_09835.
* Pyruvate <=> Phosphoenolpyruvate. ATP + Pyruvate <=> ADP + Phosphoenolpyruvate (R00200, EC 2.7.1.40). Catalysed by pyruvate kinase: pyk (C2E16_12420).
* Pyruvate <=> Acetyl-CoA. Pyruvate + CoA + NAD+ <=> Acetyl-CoA + CO2 + NADH + H+ (R00209, EC 1.2.1.104). Catalysed by pyruvate dehydrogenase E1 component: aceE (C2E16_04365); dihydrolipoyl dehydrogenase: lpdA; pyruvate dehydrogenase E2 component (dihydrolipoyllysine-residue acetyltransferase): aceF (C2E16_04370).
* 4-Coumarate <=> 4-Hydroxystyrene. 4-Coumarate <=> 4-Hydroxystyrene + CO2 (R02952, EC 4.1.1.102). Catalysed by flavin prenyltransferase: C2E16_10445, C2E16_14645.
* L-Tyrosine <=> 3-(4-Hydroxyphenyl)pyruvate. L-Tyrosine + 2-Oxoglutarate <=> 3-(4-Hydroxyphenyl)pyruvate + L-Glutamate (R00734, EC 2.6.1.1, 2.6.1.57, 2.6.1.9). Catalysed by aspartate aminotransferase: C2E16_07625; histidinol-phosphate aminotransferase: C2E16_13590; aromatic-amino-acid transaminase: C2E16_19090.
* all-trans-Neurosporene <=> beta-Zeacarotene (R04801, EC 5.5.1.19). Catalysed by lycopene beta-cyclase: crtY.
* Dimethylallyl diphosphate <=> tRNA containing 6-isopentenyladenosine. Dimethylallyl diphosphate + tRNA adenine <=> Diphosphate + tRNA containing 6-isopentenyladenosine (R01122, EC 2.5.1.75). Catalysed by tRNA dimethylallyltransferase: C2E16_18500.
* Dimethylallyl diphosphate <=> 1-Hydroxy-2-methyl-2-butenyl 4-diphosphate. Dimethylallyl diphosphate + 2 Oxidized ferredoxin + H2O <=> 1-Hydroxy-2-methyl-2-butenyl 4-diphosphate + 2 Reduced ferredoxin + 2 H+ (R08210, EC 1.17.7.4). Catalysed by 4-hydroxy-3-methylbut-2-en-1-yl diphosphate reductase: C2E16_04020.
* Menaquinone <=> Menaquinol. Menaquinone + H+ + NADH <=> Menaquinol + NAD+ (R02964, EC 1.6.5.2). Catalysed by NAD(P)H dehydrogenase (quinone): C2E16_13015; NAD(P)H dehydrogenase (quinone): C2E16_07830; NAD(P)H dehydrogenase (quinone): C2E16_09125.
* Isochorismate <=> Salicylate. Isochorismate <=> Salicylate + Pyruvate (R06602, EC 4.2.99.21). Catalysed by isochorismate pyruvate lyase: C2E16_08740.
* Phylloquinol <=> Phylloquinone. Phylloquinone + NADH + H+ <=> Phylloquinol + NAD+ (R03816, EC 1.6.5.2). Catalysed by NAD(P)H dehydrogenase (quinone): C2E16_13015; NAD(P)H dehydrogenase (quinone): C2E16_07830; NAD(P)H dehydrogenase (quinone): C2E16_09125.
* (S)-2-Acetolactate <=> (R)-Acetoin. (S)-2-Acetolactate <=> (R)-Acetoin + CO2 (R02948, EC 4.1.1.5). Catalysed by acetolactate decarboxylase: budA (C2E16_00095).
* Diacetyl <=> (S)-Acetoin. Diacetyl + NADH + H+ <=> (S)-Acetoin + NAD+ (R09078, EC 1.1.1.304). Catalysed by meso-butanediol dehydrogenase / (S,S)-butanediol dehydrogenase / diacetyl reductase: C2E16_00085, C2E16_13905; meso-butanediol dehydrogenase / (S,S)-butanediol dehydrogenase / diacetyl reductase: C2E16_16420.
* L-Valine <=> 3-Methyl-2-oxobutanoic acid. L-Valine + Pyruvate <=> 3-Methyl-2-oxobutanoic acid + L-Alanine (R01215, EC 2.6.1.66). Catalysed by valine--pyruvate aminotransferase: C2E16_00395; alanine-synthesizing transaminase: C2E16_14535.
* 2-Oxoglutarate <=> Succinyl-CoA. 2-Oxoglutarate + CoA + NAD+ <=> Succinyl-CoA + CO2 + NADH + H+ (R08549, EC 1.2.1.105). Catalysed by 2-oxoglutarate dehydrogenase E1 component: C2E16_06535; dihydrolipoyl dehydrogenase: lpdA; 2-oxoglutarate dehydrogenase E2 component (dihydrolipoamide succinyltransferase): C2E16_06540.
* L-Glutamate <=> 2-Oxoglutarate. 2 L-Glutamate + NADP+ <=> L-Glutamine + 2-Oxoglutarate + NADPH + H+ (R00114, EC 1.4.1.13). Catalysed by glutamate synthase (NADPH) large chain: C2E16_02605; glutamate synthase (NADPH) small chain: C2E16_02600.
* L-Glutamate <=> L-Glutamyl 5-phosphate. ATP + L-Glutamate <=> ADP + L-Glutamyl 5-phosphate (R00239, EC 2.7.2.11). Catalysed by glutamate 5-kinase: C2E16_05090.
* L-Glutamate <=> N-Acetyl-L-glutamate. Acetyl-CoA + L-Glutamate <=> CoA + N-Acetyl-L-glutamate (R00259, EC 2.3.1.1). Catalysed by amino-acid N-acetyltransferase: C2E16_16870.
* N-Acetyl-L-glutamate <=> N-Acetyl-L-glutamate 5-phosphate. ATP + N-Acetyl-L-glutamate <=> ADP + N-Acetyl-L-glutamate 5-phosphate (R02649, EC 2.7.2.8). Catalysed by acetylglutamate kinase: argB (C2E16_19970).
* L-Glutamate + L-Aspartate 4-semialdehyde <=> 2-Oxoglutarate + L-2,4-Diaminobutanoate (R06977, EC 2.6.1.76). Catalysed by diaminobutyrate-2-oxoglutarate transaminase: C2E16_19045.
* Links L-2,4-Diaminobutanoate and 1,3-Diaminopropane. L-2,4-Diaminobutanoate <=> 1,3-Diaminopropane + CO2 (R07650, EC 4.1.1.86). Catalysed by L-2,4-diaminobutyrate decarboxylase: C2E16_12425, C2E16_19040.
* Uroporphyrinogen I <=> Coproporphyrinogen I. Uroporphyrinogen I <=> Coproporphyrinogen I + 4 CO2 (R04972, EC 4.1.1.37). Catalysed by uroporphyrinogen decarboxylase: C2E16_19310.
* Heme <=> Heme O. Heme + H2O + trans,trans-Farnesyl diphosphate <=> Heme O + Diphosphate (R07411, EC 2.5.1.141). Catalysed by heme o synthase: C2E16_05690.
* 3-Phospho-D-glycerate <=> 3-Phospho-D-glyceroyl phosphate. ATP + 3-Phospho-D-glycerate <=> ADP + 3-Phospho-D-glyceroyl phosphate (R01512, EC 2.7.2.3). Catalysed by phosphoglycerate kinase: C2E16_17245.
* 3-Phospho-D-glycerate <=> 3-Phosphonooxypyruvate. 3-Phospho-D-glycerate + NAD+ <=> 3-Phosphonooxypyruvate + NADH + H+ (R01513, EC 1.1.1.95). Catalysed by D-3-phosphoglycerate dehydrogenase / 2-oxoglutarate reductase: C2E16_17210.
* L-Serine <=> Pyruvate. L-Serine <=> Pyruvate + Ammonia (R00220, EC 4.3.1.17, 4.3.1.19). Catalysed by L-serine dehydratase: C2E16_11925; threonine dehydratase: ilvA (C2E16_19835).
* L-Serine <=> O-Phospho-L-serine. O-Phospho-L-serine + H2O <=> L-Serine + Orthophosphate (R00582, EC 3.1.3.3). Catalysed by phosphoserine phosphatase: serB (C2E16_03840).
* O-Phospho-L-serine <=> 3-Phosphonooxypyruvate. O-Phospho-L-serine + 2-Oxoglutarate <=> 3-Phosphonooxypyruvate + L-Glutamate (R04173, EC 2.6.1.52). Catalysed by phosphoserine aminotransferase: C2E16_07530.
* L-Cystathionine <=> L-Homocysteine. L-Cystathionine + H2O <=> L-Homocysteine + Ammonia + Pyruvate (R01286, EC 4.4.1.13). Catalysed by cysteine-S-conjugate beta-lyase: C2E16_17710; cysteine-S-conjugate beta-lyase: C2E16_12575.
* L-Homocysteine <=> L-Methionine. 5-Methyltetrahydrofolate + L-Homocysteine <=> Tetrahydrofolate + L-Methionine (R00946, EC 2.1.1.13). Catalysed by 5-methyltetrahydrofolate--homocysteine methyltransferase: C2E16_19245.
* 2-(2'-Methylthio)ethylmalic acid <=> 3-(2'-Methylthio)ethylmalic acid (R08620, EC 4.2.1.170). Catalysed by 3-isopropylmalate/(R)-2-methylmalate dehydratase large subunit: leuC.
* 2-Oxo-5-methylthiopentanoic acid <=> Homomethionine. 2-Oxo-5-methylthiopentanoic acid + L-Amino acid <=> Homomethionine + 2-Oxo acid (R08622, EC 2.6.1.-). Catalysed by branched-chain amino acid aminotransferase: C2E16_19845.
* L-Homocysteine <=> L-Methionine. 5-Methyltetrahydropteroyltri-L-glutamate + L-Homocysteine <=> Tetrahydropteroyltri-L-glutamate + L-Methionine (R04405, EC 2.1.1.14). Catalysed by 5-methyltetrahydropteroyltriglutamate--homocysteine methyltransferase: C2E16_19555.
* L-Homocysteine <=> L-Methionine. S-Methyl-L-methionine + L-Homocysteine <=> 2 L-Methionine (R11063, EC 2.1.1.10). Catalysed by homocysteine S-methyltransferase: C2E16_16255.
* D-Glycerate <=> 2-Phospho-D-glycerate. D-Glycerate + ATP <=> 2-Phospho-D-glycerate + ADP (R08572, EC 2.7.1.165). Catalysed by glycerate 2-kinase: C2E16_16730.
* 2-Phospho-D-glycerate <=> Phosphoenolpyruvate. 2-Phospho-D-glycerate <=> Phosphoenolpyruvate + H2O (R00658, EC 4.2.1.11). Catalysed by enolase 1/2/3: C2E16_16700.
* 2-Phospho-D-glycerate <=> 3-Phospho-D-glycerate (R01518, EC 5.4.2.11). Catalysed by 2,3-bisphosphoglycerate-dependent phosphoglycerate mutase: C2E16_06690; 2,3-bisphosphoglycerate-dependent phosphoglycerate mutase: C2E16_03895.
* Ammonia <=> L-Glutamine. L-Glutamine + H2O <=> L-Glutamate + Ammonia (R00256, EC 3.5.1.2, 6.3.5.5). Catalysed by glutaminase: C2E16_10295; carbamoyl-phosphate synthase large subunit: carB; carbamoyl-phosphate synthase small subunit: C2E16_04030.
* L-Proline <=> (S)-1-Pyrroline-5-carboxylate. L-Proline + NAD+ <=> (S)-1-Pyrroline-5-carboxylate + NADH + H+ (R01248, EC 1.5.1.2). Catalysed by pyrroline-5-carboxylate reductase: C2E16_05465.
* L-Proline <=> (S)-1-Pyrroline-5-carboxylate. L-Proline + NADP+ <=> (S)-1-Pyrroline-5-carboxylate + NADPH + H+ (R01251, EC 1.5.1.2). Catalysed by pyrroline-5-carboxylate reductase: C2E16_05465.
* L-Proline <=> (S)-1-Pyrroline-5-carboxylate. L-Proline + Quinone <=> (S)-1-Pyrroline-5-carboxylate + Hydroquinone (R01253, EC 1.5.5.2). Catalysed by RHH-type transcriptional regulator, proline utilization regulon repressor / proline dehydrogenase / delta 1-pyrroline-5-carboxylate dehydrogenase: putA (C2E16_12800).
* ATP + Glycerol <=> ADP + sn-Glycerol 3-phosphate (R00847, EC 2.7.1.30). Catalysed by glycerol kinase: glpK (C2E16_20065).
* Links Glycerol and Glycerone. Glycerol + NAD+ <=> Glycerone + NADH + H+ (R01034, EC 1.1.1.6). Catalysed by glycerol dehydrogenase: C2E16_12530.
* Phosphatidate <=> CDP-diacylglycerol. CDP-diacylglycerol + H2O <=> CMP + Phosphatidate (R01797, EC 3.6.1.26). Catalysed by CDP-diacylglycerol pyrophosphatase: C2E16_20100.
* CDP-diacylglycerol <=> Phosphatidylserine. CDP-diacylglycerol + L-Serine <=> CMP + Phosphatidylserine (R01800, EC 2.7.8.8). Catalysed by CDP-diacylglycerol---serine O-phosphatidyltransferase: C2E16_16350.
* Phosphatidylserine <=> Phosphatidylethanolamine. Phosphatidylserine <=> Phosphatidylethanolamine + CO2 (R02055, EC 4.1.1.65). Catalysed by phosphatidylserine decarboxylase: psd (C2E16_18560).
* Phosphatidate <=> CDP-diacylglycerol. CTP + Phosphatidate <=> Diphosphate + CDP-diacylglycerol (R01799, EC 2.7.7.41). Catalysed by phosphatidate cytidylyltransferase: C2E16_04695.
* Phosphatidate <=> 1-Acyl-sn-glycerol 3-phosphate. Phosphatidate + CoA <=> 1-Acyl-sn-glycerol 3-phosphate + Acyl-CoA (R02241, EC 2.3.1.51). Catalysed by 1-acyl-sn-glycerol-3-phosphate acyltransferase: C2E16_17735.
* 1,2-Diacyl-sn-glycerol <=> Phosphatidate. ATP + 1,2-Diacyl-sn-glycerol <=> ADP + Phosphatidate (R02240, EC 2.7.1.107). Catalysed by diacylglycerol kinase (ATP): C2E16_19160.
* Phosphatidylcholine <=> (9Z,12Z,15Z)-Octadecatrienoic acid. Phosphatidylcholine + H2O <=> 1-Acyl-sn-glycero-3-phosphocholine + (9Z,12Z,15Z)-Octadecatrienoic acid (R07859, EC 3.1.1.4). Catalysed by phospholipase A1/A2: C2E16_19610.
* Phosphatidylcholine <=> (9Z,12Z,15Z)-Octadecatrienoic acid. Phosphatidylcholine + H2O <=> 2-Acyl-sn-glycero-3-phosphocholine + (9Z,12Z,15Z)-Octadecatrienoic acid (R07860, EC 3.1.1.32). Catalysed by phospholipase A1/A2: C2E16_19610.
* ADP <=> ATP. ATP + NDP <=> ADP + Nucleoside triphosphate (R00331, EC 2.7.4.6). Catalysed by nucleoside-diphosphate kinase: C2E16_15635.
* L-Glutamate 5-semialdehyde <=> L-Glutamyl 5-phosphate. L-Glutamate 5-semialdehyde + Orthophosphate + NADP+ <=> L-Glutamyl 5-phosphate + NADPH + H+ (R03313, EC 1.2.1.41). Catalysed by glutamate-5-semialdehyde dehydrogenase: proA (C2E16_05095).
* N-Acetyl-L-glutamate 5-semialdehyde <=> N-Acetyl-L-glutamate 5-phosphate. N-Acetyl-L-glutamate 5-semialdehyde + Orthophosphate + NADP+ <=> N-Acetyl-L-glutamate 5-phosphate + NADPH + H+ (R03443, EC 1.2.1.38). Catalysed by N-acetyl-gamma-glutamyl-phosphate reductase: C2E16_19975.
